A KEGG organism pathway
Organism: Stutzerimonas stutzeri ATCC 17588 = LMG 11199 (Prokaryotes > Bacteria > other Gammaproteobacteria > Stutzerimonas) (part 2 of 2)
The steps and any description are KEGG's general ones. This genome's genes are matched to them by orthology.

Reaction sequence 10
(2) UDP <=> UTP. ATP + UDP <=> ADP + UTP (R00156, EC 2.7.4.6). Catalysed by nucleoside-diphosphate kinase: PSTAB_3081.
(3) UTP => CTP. ATP + UTP + Ammonia <=> ADP + Orthophosphate + CTP (R00571, EC 6.3.4.2). Catalysed by CTP synthase: pyrG (PSTAB_1459). Alternatively: ATP + UTP + L-Glutamine + H2O <=> ADP + Orthophosphate + CTP + L-Glutamate (R00573, EC 6.3.4.2). Catalysed by CTP synthase: pyrG.
(4) CTP <=> CDP. ATP + CDP <=> ADP + CTP (R00570, EC 2.7.4.6). Catalysed by nucleoside-diphosphate kinase: PSTAB_3081.

Reaction sequence 11
(1) L-Aspartate => Iminoaspartate. L-Aspartate + Oxygen <=> Iminoaspartate + Hydrogen peroxide (R00481, EC 1.4.3.16). Catalysed by L-aspartate oxidase: nadB (PSTAB_1130).
(2) Iminoaspartate => Quinolinate. Quinolinate + 2 H2O + Orthophosphate <=> Iminoaspartate + Glycerone phosphate (R04292, EC 2.5.1.72). Catalysed by quinolinate synthase: nadA (PSTAB_2818).
(3) Quinolinate => Nicotinate D-ribonucleotide. Nicotinate D-ribonucleotide + Diphosphate + CO2 <=> Quinolinate + 5-Phospho-alpha-D-ribose 1-diphosphate (R03348, EC 2.4.2.19). Catalysed by nicotinate-nucleotide pyrophosphorylase (carboxylating): nadC (PSTAB_3603).
(4) Nicotinate D-ribonucleotide => Deamino-NAD+. ATP + Nicotinate D-ribonucleotide <=> Diphosphate + Deamino-NAD+ (R03005, EC 2.7.7.18). Catalysed by nicotinate-nucleotide adenylyltransferase: nadD (PSTAB_3739).
(5) Deamino-NAD+ => NAD+. ATP + Deamino-NAD+ + Ammonia <=> AMP + Diphosphate + NAD+ (R00189, EC 6.3.1.5). Catalysed by NAD+ synthase: nadE (PSTAB_1729).

Reaction sequence 12
(1) L-Valine <=> 3-Methyl-2-oxobutanoic acid. L-Valine + 2-Oxoglutarate <=> 3-Methyl-2-oxobutanoic acid + L-Glutamate (R01214, EC 2.6.1.42). Catalysed by branched-chain amino acid aminotransferase: ilvE (PSTAB_3801).
(2) 3-Methyl-2-oxobutanoic acid => 2-Dehydropantoate. 5,10-Methylenetetrahydrofolate + 3-Methyl-2-oxobutanoic acid + H2O <=> Tetrahydrofolate + 2-Dehydropantoate (R01226, EC 2.1.2.11). Catalysed by 3-methyl-2-oxobutanoate hydroxymethyltransferase: panB (PSTAB_3343).
(3) 2-Dehydropantoate => (R)-Pantoate. (R)-Pantoate + NADP+ <=> 2-Dehydropantoate + NADPH + H+ (R02472, EC 1.1.1.169). Catalysed by 2-dehydropantoate 2-reductase: panE (PSTAB_1925), panE (PSTAB_3203).
(4) New starting compound: L-Aspartate => beta-Alanine. L-Aspartate <=> beta-Alanine + CO2 (R00489, EC 4.1.1.11). Catalysed by aspartate 1-decarboxylase: PSTAB_3345.
(5) (R)-Pantoate + beta-Alanine => Pantothenate. ATP + (R)-Pantoate + beta-Alanine <=> AMP + Diphosphate + Pantothenate (R02473, EC 6.3.2.1). Catalysed by pantoate--beta-alanine ligase: panC (PSTAB_3344).

Reaction sequence 13
(1) Pimeloyl-[acyl-carrier protein] => 8-Amino-7-oxononanoate. Pimeloyl-[acyl-carrier protein] + L-Alanine <=> 8-Amino-7-oxononanoate + Acyl-carrier protein + CO2 (R10124, EC 2.3.1.47). Catalysed by 8-amino-7-oxononanoate synthase: bioF (PSTAB_3816).
(2) New starting compound: Pimeloyl-CoA => 8-Amino-7-oxononanoate. Pimeloyl-CoA + L-Alanine <=> 8-Amino-7-oxononanoate + CoA + CO2 (R03210, EC 2.3.1.47). Catalysed by 8-amino-7-oxononanoate synthase: bioF.
(3) 8-Amino-7-oxononanoate => 7,8-Diaminononanoate. S-Adenosyl-L-methionine + 8-Amino-7-oxononanoate <=> S-Adenosyl-4-methylthio-2-oxobutanoate + 7,8-Diaminononanoate (R03231, EC 2.6.1.62). Catalysed by adenosylmethionine---8-amino-7-oxononanoate aminotransferase: bioA (PSTAB_3904).
(4) 7,8-Diaminononanoate => Dethiobiotin. ATP + 7,8-Diaminononanoate + CO2 <=> ADP + Orthophosphate + Dethiobiotin (R03182, EC 6.3.3.3). Catalysed by dethiobiotin synthetase: bioD (PSTAB_3813).
(5) Dethiobiotin => Biotin. Dethiobiotin + Sulfur donor + 2 S-Adenosyl-L-methionine + 2 e- + 2 H+ <=> Biotin + 2 L-Methionine + 2 5'-Deoxyadenosine (R01078, EC 2.8.1.6). Catalysed by biotin synthase: bioB (PSTAB_3817).

Reaction sequence 14
(1) GTP => (8S)-3',8-Cyclo-7,8-dihydroguanosine 5'-triphosphate. GTP + S-Adenosyl-L-methionine + Reduced acceptor <=> (8S)-3',8-Cyclo-7,8-dihydroguanosine 5'-triphosphate + 5'-Deoxyadenosine + L-Methionine + Acceptor (R09394, EC 4.1.99.22). Catalysed by GTP 3',8-cyclase: moaA (PSTAB_0794), moaA (PSTAB_1754).
(2) (8S)-3',8-Cyclo-7,8-dihydroguanosine 5'-triphosphate => Precursor Z. (8S)-3',8-Cyclo-7,8-dihydroguanosine 5'-triphosphate + H2O <=> Precursor Z + Diphosphate (R11372, EC 4.6.1.17). Catalysed by cyclic pyranopterin monophosphate synthase: moaC (PSTAB_1075).
(3) Precursor Z => Molybdopterin. Precursor Z + 2 Thiocarboxy-[sulfur-carrier protein] <=> Molybdopterin + 2 Sulfur-carrier protein (R09395, EC 2.8.1.12). Catalysed by molybdopterin synthase catalytic subunit: moaE (PSTAB_1077).
(4) Molybdopterin => Adenylated molybdopterin. ATP + Molybdopterin <=> Diphosphate + Adenylated molybdopterin (R09726, EC 2.7.7.75). Catalysed by molybdopterin adenylyltransferase: moaB (PSTAB_0795).
(5) Adenylated molybdopterin => Molybdoenzyme molybdenum cofactor. Adenylated molybdopterin + Molybdate <=> Molybdoenzyme molybdenum cofactor + AMP + H2O (R09735, EC 2.10.1.1). Catalysed by molybdopterin molybdotransferase: moeA (PSTAB_0796).

Reaction sequence 15
(1) IMP => N6-(1,2-Dicarboxyethyl)-AMP. GTP + IMP + L-Aspartate <=> GDP + Orthophosphate + N6-(1,2-Dicarboxyethyl)-AMP (R01135, EC 6.3.4.4). Catalysed by adenylosuccinate synthase: purA (PSTAB_3627).
(2) N6-(1,2-Dicarboxyethyl)-AMP => AMP. N6-(1,2-Dicarboxyethyl)-AMP <=> Fumarate + AMP (R01083, EC 4.3.2.2). Catalysed by adenylosuccinate lyase: purB (PSTAB_2191).
(3) AMP => ADP. ATP + AMP <=> 2 ADP (R00127, EC 2.7.4.3). Catalysed by adenylate kinase: PSTAB_2730.
(4) ADP => ATP. ATP + NDP <=> ADP + Nucleoside triphosphate (R00331, EC 2.7.4.6). Catalysed by nucleoside-diphosphate kinase: PSTAB_3081.

Reaction sequence 16
(1) Octanoyl-[acp] => [Lipoyl-carrier protein E2]-N6-octanoyl-L-lysine. Octanoyl-[acp] + Lipoyl-carrier protein E2 <=> [Lipoyl-carrier protein E2]-N6-octanoyl-L-lysine + Acyl-carrier protein (R12427, EC 2.3.1.181). Catalysed by lipoyl(octanoyl) transferase: lipB (PSTAB_3730).
(2) [Lipoyl-carrier protein E2]-N6-octanoyl-L-lysine => Enzyme N6-(dihydrolipoyl)lysine. [Lipoyl-carrier protein E2]-N6-octanoyl-L-lysine + [Fe-S] cluster scaffold protein carrying a [4Fe-4S]2+ cluster + 2 S-Adenosyl-L-methionine + 2 Reduced [2Fe-2S] ferredoxin + 8 H+ <=> Enzyme N6-(dihydrolipoyl)lysine + [Fe-S] cluster scaffold protein + 2 Hydrogen sulfide + 4 Fe2+ + 2 L-Methionine + 2 5'-Deoxyadenosine + 2 Oxidized [2Fe-2S] ferredoxin (R12423, EC 2.8.1.8). Catalysed by lipoyl synthase: lipA (PSTAB_3729).
(3) From the substrate of step 1: Octanoyl-[acp] => [Glycine cleavage system H]-N6-octanoyl-L-lysine. Octanoyl-[acp] + Glycine cleavage system H <=> [Glycine cleavage system H]-N6-octanoyl-L-lysine + Acyl-carrier protein (R12428, EC 2.3.1.181). Catalysed by lipoyl(octanoyl) transferase: lipB.
(4) [Glycine cleavage system H]-N6-octanoyl-L-lysine => Dihydrolipoylprotein. [Glycine cleavage system H]-N6-octanoyl-L-lysine + [Fe-S] cluster scaffold protein carrying a [4Fe-4S]2+ cluster + 2 S-Adenosyl-L-methionine + 2 Reduced [2Fe-2S] ferredoxin + 8 H+ <=> Dihydrolipoylprotein + [Fe-S] cluster scaffold protein + 2 Hydrogen sulfide + 4 Fe2+ + 2 L-Methionine + 2 5'-Deoxyadenosine + 2 Oxidized [2Fe-2S] ferredoxin (R12424, EC 2.8.1.8). Catalysed by lipoyl synthase: lipA.

Reaction sequence 17
(1) L-Glutamate => gamma-L-Glutamyl-L-cysteine. ATP + L-Glutamate + L-Cysteine <=> ADP + Orthophosphate + gamma-L-Glutamyl-L-cysteine (R00894, EC 6.3.2.2). Catalysed by glutamate---cysteine ligase: gshA (PSTAB_0305).
(2) gamma-L-Glutamyl-L-cysteine => Glutathione. ATP + gamma-L-Glutamyl-L-cysteine + Glycine <=> ADP + Orthophosphate + Glutathione (R00497, EC 6.3.2.3). Catalysed by glutathione synthase: gshB (PSTAB_3914).

Reaction sequence 18 (genes listed for only part of it)
(1) Sulfur-carrier protein => Adenylyl-[sulfur-carrier protein]. Reaction R07459. No gene is listed for this step.
(2) Adenylyl-[sulfur-carrier protein] => Thiocarboxy-[sulfur-carrier protein]. [Enzyme]-S-sulfanylcysteine + Adenylyl-[sulfur-carrier protein] + Reduced acceptor <=> AMP + Thiocarboxy-[sulfur-carrier protein] + [Enzyme]-cysteine + Acceptor (R07461, EC 2.8.1.4). Catalysed by tRNA uracil 4-sulfurtransferase: thiI (PSTAB_0385).
(3) New starting compound: Glycine => Iminoglycine. Glycine + Oxygen <=> Iminoglycine + Hydrogen peroxide (R07463, EC 1.4.3.19). Catalysed by glycine oxidase: thiO (PSTAB_0876).
(4) 1-Deoxy-D-xylulose 5-phosphate + Iminoglycine + Thiocarboxy-[sulfur-carrier protein] => 2-[(2R,5Z)-2-Carboxy-4-methylthiazol-5(2H)-ylidene]ethyl phosphate. 1-Deoxy-D-xylulose 5-phosphate + Iminoglycine + Thiocarboxy-[sulfur-carrier protein] <=> 2-[(2R,5Z)-2-Carboxy-4-methylthiazol-5(2H)-ylidene]ethyl phosphate + Sulfur-carrier protein + 2 H2O (R10247, EC 2.8.1.10). Catalysed by thiazole synthase: thiG (PSTAB_3939).
(5) 2-[(2R,5Z)-2-Carboxy-4-methylthiazol-5(2H)-ylidene]ethyl phosphate => 2-(2-Carboxy-4-methylthiazol-5-yl)ethyl phosphate. Reaction R09977. No gene is listed for this step.
(6) New starting compound: Aminoimidazole ribotide => 4-Amino-2-methyl-5-(phosphooxymethyl)pyrimidine. Aminoimidazole ribotide + S-Adenosyl-L-methionine <=> 4-Amino-2-methyl-5-(phosphooxymethyl)pyrimidine + 5'-Deoxyadenosine + L-Methionine + Formate + CO (R03472, EC 4.1.99.17). Catalysed by phosphomethylpyrimidine synthase: thiC (PSTAB_3772).
(7) 4-Amino-2-methyl-5-(phosphooxymethyl)pyrimidine => 4-Amino-5-hydroxymethyl-2-methylpyrimidine diphosphate. ATP + 4-Amino-2-methyl-5-(phosphooxymethyl)pyrimidine <=> ADP + 4-Amino-5-hydroxymethyl-2-methylpyrimidine diphosphate (R04509, EC 2.7.4.7). Catalysed by hydroxymethylpyrimidine/phosphomethylpyrimidine kinase: thiD (PSTAB_3709).
(8) 4-Amino-5-hydroxymethyl-2-methylpyrimidine diphosphate + 2-(2-Carboxy-4-methylthiazol-5-yl)ethyl phosphate => Thiamin monophosphate. 4-Amino-5-hydroxymethyl-2-methylpyrimidine diphosphate + 2-(2-Carboxy-4-methylthiazol-5-yl)ethyl phosphate <=> Thiamin monophosphate + Diphosphate + CO2 (R10712, EC 2.5.1.3). Catalysed by thiamine-phosphate pyrophosphorylase: thiE (PSTAB_3710).
(9) Thiamin monophosphate => Thiamin diphosphate. ATP + Thiamin monophosphate <=> ADP + Thiamin diphosphate (R00617, EC 2.7.4.16). Catalysed by thiamine-monophosphate kinase: thiL (PSTAB_0727).

Reaction sequence 19
(1) L-Glutamine => Carbamoyl phosphate. 2 ATP + L-Glutamine + HCO3- + H2O <=> 2 ADP + Orthophosphate + L-Glutamate + Carbamoyl phosphate (R00575, EC 6.3.5.5). Catalysed by carbamoyl-phosphate synthase large subunit: carB (PSTAB_3368); carbamoyl-phosphate synthase small subunit: carA (PSTAB_3369).
(2) Carbamoyl phosphate => N-Carbamoyl-L-aspartate. Carbamoyl phosphate + L-Aspartate <=> Orthophosphate + N-Carbamoyl-L-aspartate (R01397, EC 2.1.3.2). Catalysed by aspartate carbamoyltransferase catalytic subunit: pyrB (PSTAB_3919).
(3) N-Carbamoyl-L-aspartate => (S)-Dihydroorotate. (S)-Dihydroorotate + H2O <=> N-Carbamoyl-L-aspartate (R01993, EC 3.5.2.3). Catalysed by dihydroorotase: pyrC (PSTAB_1108), pyrC (PSTAB_3920).
(4) (S)-Dihydroorotate => Orotate. (S)-Dihydroorotate + Quinone <=> Orotate + Hydroquinone (R01868, EC 1.3.5.2). Catalysed by dihydroorotate dehydrogenase: pyrD (PSTAB_2288).
(5) Orotate + 5-Phospho-alpha-D-ribose 1-diphosphate => Orotidine 5'-phosphate. Orotidine 5'-phosphate + Diphosphate <=> Orotate + 5-Phospho-alpha-D-ribose 1-diphosphate (R01870, EC 2.4.2.10). Catalysed by orotate phosphoribosyltransferase: pyrE (PSTAB_0502).
(6) Orotidine 5'-phosphate => UMP. Orotidine 5'-phosphate <=> UMP + CO2 (R00965, EC 4.1.1.23). Catalysed by orotidine-5'-phosphate decarboxylase: pyrF (PSTAB_2578).

Reaction sequence 20 (genes listed for only part of it)
(1) Tetrahydrofolate => 5,10-Methylenetetrahydrofolate. 5,10-Methylenetetrahydrofolate + Glycine + H2O <=> Tetrahydrofolate + L-Serine (R00945, EC 2.1.2.1). Catalysed by glycine hydroxymethyltransferase: glyA (PSTAB_0835).
(2) 5,10-Methylenetetrahydrofolate <=> 5,10-Methenyltetrahydrofolate. 5,10-Methylenetetrahydrofolate + NADP+ <=> 5,10-Methenyltetrahydrofolate + NADPH (R01220, EC 1.5.1.5). Catalysed by methylenetetrahydrofolate dehydrogenase (NADP+) / methenyltetrahydrofolate cyclohydrolase: folD (PSTAB_1955).
(3) 5,10-Methenyltetrahydrofolate <=> 10-Formyltetrahydrofolate. 5,10-Methenyltetrahydrofolate + H2O <=> 10-Formyltetrahydrofolate + H+ (R01655, EC 3.5.4.9). Catalysed by methylenetetrahydrofolate dehydrogenase (NADP+) / methenyltetrahydrofolate cyclohydrolase: folD.
(4) 10-Formyltetrahydrofolate => Tetrahydrofolate. Reaction R00943. No gene is listed for this step.

Further reactions
* Cobyrinate => Cob(II)yrinate a,c diamide. Cobyrinate + 2 L-Glutamine + 2 ATP + 2 H2O <=> Cob(II)yrinate a,c diamide + 2 L-Glutamate + 2 ADP + 2 Orthophosphate (R05815, EC 6.3.5.11). Catalysed by cobyrinic acid a,c-diamide synthase: cobB (PSTAB_1285).
* 1,4-Dihydroxy-2-naphthoyl-CoA => 1,4-Dihydroxy-2-naphthoate. 1,4-Dihydroxy-2-naphthoyl-CoA + H2O <=> 1,4-Dihydroxy-2-naphthoate + CoA (R07262, EC 3.1.2.28). Catalysed by 1,4-dihydroxy-2-naphthoyl-CoA hydrolase: PSTAB_1794.
* Hydrogenobyrinate => Hydrogenobyrinate a,c diamide. Hydrogenobyrinate + 2 L-Glutamine + 2 ATP + 2 H2O <=> Hydrogenobyrinate a,c diamide + 2 Orthophosphate + 2 L-Glutamate + 2 ADP (R05224, EC 6.3.5.9). Catalysed by cobyrinic acid a,c-diamide synthase: cobB.
* Hydrogenobyrinate a,c diamide => Cob(II)yrinate a,c diamide. Hydrogenobyrinate a,c diamide + Cobalt ion + ATP + H2O <=> Cob(II)yrinate a,c diamide + Orthophosphate + ADP + H+ (R05227, EC 6.6.1.2). Catalysed by cobaltochelatase CobN: cobN (PSTAB_1693).
* 1,4-Dihydroxy-2-naphthoate + all-trans-Polyprenyl diphosphate => Demethylmenaquinol. all-trans-Polyprenyl diphosphate + 1,4-Dihydroxy-2-naphthoate <=> Demethylmenaquinol + Diphosphate + CO2 (R10757, EC 2.5.1.74). Catalysed by 1,4-dihydroxy-2-naphthoate polyprenyltransferase: PSTAB_3116.
* Demethylmenaquinol => Menaquinol. Demethylmenaquinol + S-Adenosyl-L-methionine <=> Menaquinol + S-Adenosyl-L-homocysteine (R09736, EC 2.1.1.163). Catalysed by demethylmenaquinone methyltransferase / 2-methoxy-6-polyprenyl-1,4-benzoquinol methylase: ubiE.
* Coproporphyrin III => Fe-coproporphyrin III. Fe-coproporphyrin III + 2 H+ <=> Coproporphyrin III + Fe2+ (R11329, EC 4.99.1.9). Catalysed by protoporphyrin/coproporphyrin ferrochelatase: hemH.
* D-Glucose 1-phosphate => UDP-glucose. UTP + D-Glucose 1-phosphate <=> Diphosphate + UDP-glucose (R00289, EC 2.7.7.9). Catalysed by UTP--glucose-1-phosphate uridylyltransferase: galU (PSTAB_2001).
* L-Gulonate => L-Gulono-1,4-lactone. L-Gulono-1,4-lactone + H2O <=> L-Gulonate (R02933, EC 3.1.1.17). Catalysed by gluconolactonase: PSTAB_1531.
* D-4'-Phosphopantothenate => (R)-4'-Phosphopantothenoyl-L-cysteine. CTP + D-4'-Phosphopantothenate + L-Cysteine <=> CMP + Diphosphate + (R)-4'-Phosphopantothenoyl-L-cysteine (R04231, EC 6.3.2.5). Catalysed by phosphopantothenoylcysteine decarboxylase / phosphopantothenate---cysteine ligase: PSTAB_0508.
* (R)-4'-Phosphopantothenoyl-L-cysteine => Pantetheine 4'-phosphate. (R)-4'-Phosphopantothenoyl-L-cysteine <=> Pantetheine 4'-phosphate + CO2 (R03269, EC 4.1.1.36). Catalysed by phosphopantothenoylcysteine decarboxylase / phosphopantothenate---cysteine ligase: PSTAB_0508.
* Pantetheine 4'-phosphate => Dephospho-CoA. ATP + Pantetheine 4'-phosphate <=> Diphosphate + Dephospho-CoA (R03035, EC 2.7.7.3). Catalysed by pantetheine-phosphate adenylyltransferase: coaD (PSTAB_3962).
* Dephospho-CoA => CoA. ATP + Dephospho-CoA <=> ADP + CoA (R00130, EC 2.7.1.24). Catalysed by dephospho-CoA kinase: coaE (PSTAB_0960).
* 8-Amino-7-(carboxyamino)nonanoate => Dethiobiotin. 8-Amino-7-(carboxyamino)nonanoate + ATP <=> Dethiobiotin + ADP + Orthophosphate (R12934, EC 6.3.3.3). Catalysed by dethiobiotin synthetase: bioD.
* Siroheme => 12,18-Didecarboxysiroheme. Siroheme <=> 12,18-Didecarboxysiroheme + 2 CO2 (R12000, EC 4.1.1.111). Catalysed by siroheme decarboxylase: nirH (PSTAB_3497), nirG (PSTAB_3498), nirL (PSTAB_3499), nirD (PSTAB_3500).
* Chorismate => 4-Amino-4-deoxychorismate. Chorismate + L-Glutamine <=> 4-Amino-4-deoxychorismate + L-Glutamate (R01716, EC 2.6.1.85). Catalysed by para-aminobenzoate synthetase component I: pabB (PSTAB_1929).
* 4-Amino-4-deoxychorismate => 4-Aminobenzoate. 4-Amino-4-deoxychorismate <=> 4-Aminobenzoate + Pyruvate (R05553, EC 4.1.3.38). Catalysed by 4-amino-4-deoxychorismate lyase: pabC (PSTAB_2600).
* Phylloquinone => Phylloquinol. Phylloquinone + NADH + H+ <=> Phylloquinol + NAD+ (R03816, EC 1.6.5.2). Catalysed by NAD(P)H dehydrogenase (quinone): PSTAB_1535; NAD(P)H dehydrogenase (quinone): wrbA (PSTAB_1698), wrbA (PSTAB_2705), PSTAB_2849.
* Heme => Heme O. Heme + H2O + trans,trans-Farnesyl diphosphate <=> Heme O + Diphosphate (R07411, EC 2.5.1.141). Catalysed by heme o synthase: cyoE (PSTAB_4156).
* Heme O => Heme A. Heme O + H2O + 2 Acceptor <=> Heme A + 2 Reduced acceptor (R07412, EC 1.17.99.9). Catalysed by heme a synthase: PSTAB_4155.
* GTP => 7,8-Dihydroneopterin 3'-triphosphate. GTP + H2O <=> 7,8-Dihydroneopterin 3'-triphosphate + Formate (R00424, EC 3.5.4.16). Catalysed by GTP cyclohydrolase IA: folE.
* 7,8-Dihydroneopterin 3'-triphosphate => 6-Pyruvoyltetrahydropterin. 7,8-Dihydroneopterin 3'-triphosphate <=> 6-Pyruvoyltetrahydropterin + Triphosphate (R04286, EC 4.2.3.12). Catalysed by 6-pyruvoyltetrahydropterin/6-carboxytetrahydropterin synthase: PSTAB_2201.
* 4-Methyl-5-(2-phosphooxyethyl)thiazole + 4-Amino-5-hydroxymethyl-2-methylpyrimidine diphosphate => Thiamin monophosphate. 4-Amino-5-hydroxymethyl-2-methylpyrimidine diphosphate + 4-Methyl-5-(2-phosphooxyethyl)thiazole <=> Diphosphate + Thiamin monophosphate (R03223, EC 2.5.1.3). Catalysed by thiamine-phosphate pyrophosphorylase: thiE.
* Menaquinone => Menaquinol. Menaquinone + H+ + NADH <=> Menaquinol + NAD+ (R02964, EC 1.6.5.2). Catalysed by NAD(P)H dehydrogenase (quinone): PSTAB_1535; NAD(P)H dehydrogenase (quinone): wrbA, PSTAB_2849.
* NAD+ => NADP+. ATP + NAD+ <=> ADP + NADP+ (R00104, EC 2.7.1.23). Catalysed by NAD+ kinase: ppnK (PSTAB_2317).
* Dihydrofolate <=> Folate. Dihydrofolate + NAD+ <=> Folate + NADH + H+ (R02235, EC 1.5.1.3). Catalysed by dihydrofolate reductase: folA.
* Folate => Tetrahydrofolate. Tetrahydrofolate + 2 NAD+ <=> Folate + 2 NADH + 2 H+ (R00937, EC 1.5.1.3). Catalysed by dihydrofolate reductase: folA.
* Tetrahydrofolate <=> THF-L-glutamate. ATP + Tetrahydrofolate + L-Glutamate <=> ADP + Orthophosphate + THF-L-glutamate (R00942, EC 6.3.2.17). Catalysed by dihydrofolate synthase / folylpolyglutamate synthase: folC.
* Folate => Tetrahydrofolate. Tetrahydrofolate + 2 NADP+ <=> Folate + 2 NADPH + 2 H+ (R00940, EC 1.5.1.3). Catalysed by dihydrofolate reductase: folA.
* Dihydrofolate <=> Folate. Dihydrofolate + NADP+ <=> Folate + NADPH + H+ (R02236, EC 1.5.1.3). Catalysed by dihydrofolate reductase: folA.
* 4-Amino-5-hydroxymethyl-2-methylpyrimidine => 4-Amino-2-methyl-5-(phosphooxymethyl)pyrimidine. ATP + 4-Amino-5-hydroxymethyl-2-methylpyrimidine <=> ADP + 4-Amino-2-methyl-5-(phosphooxymethyl)pyrimidine (R03471, EC 2.7.1.49). Catalysed by hydroxymethylpyrimidine/phosphomethylpyrimidine kinase: thiD.
* Enzyme N6-(dihydrolipoyl)lysine <=> Enzyme N6-(lipoyl)lysine. Enzyme N6-(dihydrolipoyl)lysine + NAD+ <=> Enzyme N6-(lipoyl)lysine + NADH + H+ (R07618, EC 1.8.1.4). Catalysed by dihydrolipoyl dehydrogenase: lpdG (PSTAB_1774).
* L-Methionine => S-Adenosyl-L-methionine. Orthophosphate + Diphosphate + S-Adenosyl-L-methionine <=> ATP + L-Methionine + H2O (R00177, EC 2.5.1.6). Catalysed by S-adenosylmethionine synthetase: metK (PSTAB_3887).
* Nicotinate => Nicotinate D-ribonucleotide. Nicotinate D-ribonucleotide + Diphosphate + ADP + Orthophosphate <=> Nicotinate + 5-Phospho-alpha-D-ribose 1-diphosphate + ATP + H2O + H+ (R01724, EC 6.3.4.21). Catalysed by nicotinate phosphoribosyltransferase: pncB (PSTAB_3172).
* Cob(I)alamin => Cobamide coenzyme. ATP + Cob(I)alamin <=> Triphosphate + Cobamide coenzyme (R01492, EC 2.5.1.17). Catalysed by cob(I)alamin adenosyltransferase: PSTAB_0733, PSTAB_3205; cob(I)alamin adenosyltransferase: cobO.
* 3-(4-Hydroxyphenyl)pyruvate => Homogentisate. 3-(4-Hydroxyphenyl)pyruvate + Oxygen <=> Homogentisate + CO2 (R02521, EC 1.13.11.27). Catalysed by 4-hydroxyphenylpyruvate dioxygenase: PSTAB_0761.
* L-Cysteine => [Enzyme]-S-sulfanylcysteine. [Enzyme]-cysteine + L-Cysteine <=> [Enzyme]-S-sulfanylcysteine + L-Alanine (R07460, EC 2.8.1.7). Catalysed by cysteine desulfurase: iscS (PSTAB_3089).
* Reduced FMN => Dimethylbenzimidazole. Reduced FMN + Oxygen <=> Dimethylbenzimidazole + D-Erythrose 4-phosphate + H2O (R09083, EC 1.13.11.79). Catalysed by 5,6-dimethylbenzimidazole synthase: PSTAB_1286.
* 7,8-Dihydrobiopterin => Tetrahydrobiopterin. Tetrahydrobiopterin + NADP+ <=> 7,8-Dihydrobiopterin + NADPH + H+ (R11765, EC 1.5.1.3). Catalysed by dihydrofolate reductase: folA.
* THF-polyglutamate <=> THF-polyglutamate. ATP + THF-polyglutamate(n) + L-Glutamate <=> ADP + Orthophosphate + THF-polyglutamate(n+1) (R04241, EC 6.3.2.17). Catalysed by dihydrofolate synthase / folylpolyglutamate synthase: folC.

Other genes on the map
* PSTAB_3485: hypothetical protein [K24843]

This pathway is Biosynthesis of cofactors - Stutzerimonas stutzeri ATCC 17588 = LMG 11199.
KEGG pathway psz01240

Modules complete in this genome
* Riboflavin biosynthesis, plants and bacteria, GTP => riboflavin/FMN/FAD (M00125)
* Tetrahydrofolate biosynthesis, GTP => THF (M00126)
* Adenine ribonucleotide biosynthesis, IMP => ADP,ATP (M00049)
* Pyrimidine ribonucleotide biosynthesis, UMP => UDP/UTP,CDP/CTP (M00052)
* NAD biosynthesis, aspartate => quinolinate => NAD (M00115)
* Ubiquinone biosynthesis, prokaryotes, chorismate (+ polyprenyl-PP) => ubiquinol (M00117)
* Glutathione biosynthesis, glutamate => glutathione (M00118)
* Pantothenate biosynthesis, valine/L-aspartate => pantothenate (M00119)
* Heme biosynthesis, plants and bacteria, glutamate => heme (M00121)
* Cobalamin biosynthesis, cobyrinate a,c-diamide => cobalamin (M00122)
* Biotin biosynthesis, pimeloyl-ACP/CoA => biotin (M00123)
* Pyridoxal phosphate biosynthesis, erythrose-4P => pyridoxal-P (M00124)
* Pimeloyl-ACP biosynthesis, BioC-BioH pathway, malonyl-ACP => pimeloyl-ACP (M00572)
* Siroheme biosynthesis, glutamyl-tRNA => siroheme (M00846)
* Lipoic acid biosynthesis, plants and bacteria, octanoyl-ACP => dihydrolipoyl-E2/H (M00881)
* Molybdenum cofactor biosynthesis, GTP => molybdenum cofactor (M00880)
* Ubiquinone biosynthesis, O2-independent, prokaryotes, chorismate (+ polyprenyl-PP) => ubiquinol (M00989)
